SRR9220050.asm1 (Gibbons-Lab/2021_microbiome_course_data): Transport, Outer Membrane Porin (part 2 of 2)
Organism: an organism or community that the file does not name
282 reactions and 12 genes.
The model file names no subsystems; reactions are grouped by the subsystem or pathway that their identifiers have in BiGG, VMH, KEGG or MetaCyc, so a group may be only a fragment of its pathway.

reaction | equation | compartment | EC | gene rule | PMID
Glycine betaine transport via diffusion (extracellular to periplasm) | Glycine betaine [extracellular space] <=> Glycine betaine [periplasm] | several | - | k141_126_25 or k141_192_67 or k141_25_21 or k141_266_1 or k141_273_20 | -
Glycerol-2-phosphate transport via diffusion (extracellular to periplasm) | Glycerol 2-phosphate [extracellular space] <=> Glycerol 2-phosphate [periplasm] | several | - | k141_126_25 or k141_192_67 or k141_25_21 or k141_266_1 or k141_273_20 | -
Glycerol-3-phosphate transport via diffusion (extracellular to periplasm) | Glycerol 3-phosphate [extracellular space] <=> Glycerol 3-phosphate [periplasm] | several | - | k141_126_25 or k141_192_67 or k141_25_21 or k141_266_1 or k141_273_20 | -
D-glycerate transport via diffusion (extracellular to periplasm) | (R)-Glycerate [extracellular space] <=> (R)-Glycerate [periplasm] | several | - | k141_126_25 or k141_192_67 or k141_25_21 or k141_266_1 or k141_273_20 | -
Glycolate transport via diffusion (extracellular to periplasm) | Glycolate [extracellular space] <=> Glycolate [periplasm] | several | - | k141_126_25 or k141_192_67 or k141_25_21 or k141_266_1 or k141_273_20 | -
Glycerol transport via diffusion (extracellular to periplasm) | Glycerol [extracellular space] <=> Glycerol [periplasm] | several | - | k141_126_25 or k141_192_67 or k141_25_21 or k141_266_1 or k141_273_20 | -
Glycine transport via diffusion (extracellular to periplasm) | Glycine [extracellular space] <=> Glycine [periplasm] | several | - | k141_126_25 or k141_192_67 or k141_25_21 or k141_266_1 or k141_273_20 | -
GMP transport via diffusion (extracellular to periplasm) | GMP [extracellular space] <=> GMP [periplasm] | several | - | k141_126_25 or k141_192_67 or k141_25_21 or k141_266_1 or k141_273_20 | -
Guanosine transport via diffusion (extracellular to periplasm) | Guanosine [extracellular space] <=> Guanosine [periplasm] | several | - | k141_126_25 or k141_192_67 or k141_25_21 or k141_266_1 or k141_273_20 | -
Glutathione transport via diffusion (extracellular to periplasm) | Reduced glutathione [extracellular space] <=> Reduced glutathione [periplasm] | several | - | k141_126_25 or k141_192_67 or k141_25_21 or k141_266_1 or k141_273_20 | -
GTP transport via diffusion (extracellular to periplasm) | GTP [extracellular space] <=> GTP [periplasm] | several | - | k141_126_25 or k141_192_67 or k141_25_21 or k141_266_1 or k141_273_20 | -
Hydrogen peroxide transport via diffusion (external) | Hydrogen peroxide [extracellular space] <=> Hydrogen peroxide [periplasm] | several | - | k141_126_25 or k141_192_67 or k141_25_21 or k141_266_1 or k141_273_20 (can also be spontaneous) | -
H2O transport via diffusion (extracellular to periplasm) | H2O [extracellular space] <=> H2O [periplasm] | several | - | k141_126_25 or k141_192_67 or k141_234_169 or k141_25_21 or k141_266_1 or k141_273_20 or k141_291_65 (can also be spontaneous) | -
H2s transport via diffusion (extracellular to periplasm) | Hydrogen sulfide [extracellular space] <=> Hydrogen sulfide [periplasm] | several | - | k141_126_25 or k141_192_67 or k141_25_21 or k141_266_1 or k141_273_20 | -
Hydrogen transport via diffusion (extracellular to periplasm) | Hydrogen [extracellular space] <=> Hydrogen [periplasm] | several | - | k141_126_25 or k141_192_67 or k141_25_21 or k141_266_1 or k141_273_20 or (k141_126_96 and k141_234_154) | -
3-hydroxycinnamic acid transport via diffusion (extracellular to periplasm) | 3-hydroxycinnamic acid [extracellular space] <=> 3-hydroxycinnamic acid [periplasm] | several | - | k141_126_25 or k141_192_67 or k141_25_21 or k141_266_1 or k141_273_20 | -
Mercury (Hg+2) transport via diffusion (extracellular to periplasm) | Mercury charged 2 [extracellular space] <=> Mercury charged 2 [periplasm] | several | - | k141_126_25 or k141_192_67 or k141_25_21 or k141_266_1 or k141_273_20 | -
L-histidine transport via diffusion (extracellular to periplasm) | L-Histidine [extracellular space] <=> L-Histidine [periplasm] | several | - | k141_126_25 or k141_192_67 or k141_25_21 or k141_266_1 or k141_273_20 | -
L-homoserine transport via diffusion (extracellular to periplasm) | L-Homoserine [extracellular space] <=> L-Homoserine [periplasm] | several | - | k141_126_25 or k141_192_67 or k141_25_21 or k141_266_1 or k141_273_20 | -
3-(3-hydroxyphenyl)propionate transport via diffusion (extracellular to periplasm) | 3-(3-hydroxy-phenyl)propionate [extracellular space] <=> 3-(3-hydroxy-phenyl)propionate [periplasm] | several | - | k141_126_25 or k141_192_67 or k141_25_21 or k141_266_1 or k141_273_20 | -
Hexanoate transport via diffusion (extracellular to periplasm) | Hexanoate (n-C6:0) [extracellular space] <=> Hexanoate (n-C6:0) [periplasm] | several | - | k141_126_25 or k141_192_67 or k141_25_21 or k141_266_1 or k141_273_20 | -
Hypoxanthine transport via diffusion (extracellular to periplasm) | Hypoxanthine [extracellular space] <=> Hypoxanthine [periplasm] | several | - | k141_126_25 or k141_192_67 or k141_25_21 or k141_266_1 or k141_273_20 | -
Proton transport via diffusion (extracellular to periplasm) | H+ [extracellular space] <=> H+ [periplasm] | several | - | k141_126_25 or k141_192_67 or k141_25_21 or k141_266_1 or k141_273_20 | -
Citrate transport via diffusion extracellular to periplasm | Isocitrate [extracellular space] <=> Isocitrate [periplasm] | several | - | k141_126_25 or k141_25_21 or k141_266_1 or k141_273_20 | -
L-idonate transport via diffusion (extracellular to periplasm) | L-Idonate [extracellular space] <=> L-Idonate [periplasm] | several | - | k141_126_25 or k141_192_67 or k141_25_21 or k141_266_1 or k141_273_20 | -
L-isoleucine transport via diffusion (extracellular to periplasm) | L-Isoleucine [extracellular space] <=> L-Isoleucine [periplasm] | several | - | k141_126_25 or k141_192_67 or k141_25_21 or k141_266_1 or k141_273_20 | -
IMP transport via diffusion (extracellular to periplasm) | IMP [extracellular space] <=> IMP [periplasm] | several | - | k141_126_25 or k141_192_67 or k141_25_21 or k141_266_1 or k141_273_20 | -
Indole transport via diffusion (extracellular to periplasm) | Indole [extracellular space] <=> Indole [periplasm] | several | - | k141_126_25 or k141_192_67 or k141_25_21 or k141_266_1 or k141_273_20 | -
Inositol transport via diffusion (extracellular to periplasm) | Myo-Inositol [extracellular space] <=> Myo-Inositol [periplasm] | several | - | k141_126_25 or k141_192_67 or k141_25_21 or k141_266_1 or k141_273_20 | -
Isethionate transport via diffusion (extracellular to periplasm) | Isethionic acid [extracellular space] <=> Isethionic acid [periplasm] | several | - | k141_126_25 or k141_192_67 or k141_25_21 or k141_266_1 or k141_273_20 | -
Potassium transport via diffusion (extracellular to periplasm) | Potassium [extracellular space] <=> Potassium [periplasm] | several | - | k141_126_25 or k141_192_67 or k141_25_21 or k141_266_1 or k141_273_20 | -
L-alanyl-D-glutamate transport via diffusion (extracellular to periplasm) | L-alanine-D-glutamate [extracellular space] <=> L-alanine-D-glutamate [periplasm] | several | - | k141_126_25 or k141_25_21 or k141_266_1 or k141_273_20 | -
L-alanyl-L-glutamate transport via diffusion (extracellular to periplasm) | L-alanine-L-glutamate [extracellular space] <=> L-alanine-L-glutamate [periplasm] | several | - | k141_126_25 or k141_25_21 or k141_266_1 or k141_273_20 | -
Lactose transport via diffusion (extracellular to periplasm) | Lactose [extracellular space] <=> Lactose [periplasm] | several | - | k141_126_25 or k141_192_67 or k141_25_21 or k141_266_1 or k141_273_20 | -
L-leucine transport via diffusion (extracellular to periplasm) | L-Leucine [extracellular space] <=> L-Leucine [periplasm] | several | - | k141_126_25 or k141_192_67 or k141_25_21 or k141_266_1 or k141_273_20 | -
Lipoate transport via diffusion (extracellular to periplasm) | Lipoate [extracellular space] <=> Lipoate [periplasm] | several | - | k141_126_25 or k141_25_21 or k141_266_1 or k141_273_20 | -
L-lysine transport via diffusion (extracellular to periplasm) | L-Lysine [extracellular space] <=> L-Lysine [periplasm] | several | - | k141_126_25 or k141_192_67 or k141_25_21 or k141_266_1 or k141_273_20 | -
L-Lyxose transport via diffusion (extracellular to periplasm) | L-Lyxose [extracellular space] <=> L-Lyxose [periplasm] | several | - | k141_126_25 or k141_192_67 or k141_25_21 or k141_266_1 or k141_273_20 | -
L-lactate transport via diffusion (extracellular to periplasm) | L-Lactate [extracellular space] <=> L-Lactate [periplasm] | several | - | k141_126_25 or k141_192_67 or k141_25_21 or k141_266_1 or k141_273_20 | -
D-Malate transport via diffusion (extracellular to periplasm) | D-Malate [extracellular space] <=> D-Malate [periplasm] | several | - | k141_126_25 or k141_192_67 or k141_25_21 or k141_266_1 or k141_273_20 | -
Malate transport via diffusion (extracellular to periplasm) | L-Malate [extracellular space] <=> L-Malate [periplasm] | several | - | k141_126_25 or k141_192_67 or k141_25_21 or k141_266_1 or k141_273_20 | -
Mannose 6-phosphate transport via diffusion (extracellular to periplasm) | D-Mannose 6-phosphate [extracellular space] <=> D-Mannose 6-phosphate [periplasm] | several | - | k141_126_25 or k141_192_67 or k141_25_21 or k141_266_1 or k141_273_20 | -
2-O-alpha-mannosyl-D-glycerate transport via diffusion (extracellular to periplasm) | 2(alpha-D-Mannosyl)-D-glycerate [extracellular space] <=> 2(alpha-D-Mannosyl)-D-glycerate [periplasm] | several | - | k141_126_25 or k141_192_67 or k141_25_21 or k141_266_1 or k141_273_20 | -
D-mannose transport via diffusion (extracellular to periplasm) | D-Mannose [extracellular space] <=> D-Mannose [periplasm] | several | - | k141_126_25 or k141_192_67 or k141_25_21 or k141_266_1 or k141_273_20 | -
Melibiose transport via diffusion (extracellular to periplasm) | Melibiose [extracellular space] <=> Melibiose [periplasm] | several | - | k141_126_25 or k141_192_67 or k141_25_21 or k141_266_1 or k141_273_20 | -
Methanol transport via diffusion (extracellular to periplasm) | Methanol [extracellular space] <=> Methanol [periplasm] | several | - | k141_126_25 or k141_25_21 or k141_266_1 or k141_273_20 (can also be spontaneous) | -
D-methionine transport via diffusion (extracellular to periplasm) | D-Methionine [extracellular space] <=> D-Methionine [periplasm] | several | - | k141_126_25 or k141_192_67 or k141_25_21 or k141_266_1 or k141_273_20 | -
L-methionine S-oxide diffusion (extracellular) | L-Methionine Sulfoxide [extracellular space] <=> L-Methionine Sulfoxide [periplasm] | several | - | k141_126_25 or k141_192_67 or k141_25_21 or k141_266_1 or k141_273_20 | -
L-methionine R-oxide diffusion (extracellular) | L-methionine-R-sulfoxide [extracellular space] <=> L-methionine-R-sulfoxide [periplasm] | several | - | k141_126_25 or k141_192_67 or k141_25_21 or k141_266_1 or k141_273_20 | -
L-methionine transport via diffusion (extracellular to periplasm) | L-Methionine [extracellular space] <=> L-Methionine [periplasm] | several | - | k141_126_25 or k141_192_67 or k141_25_21 or k141_266_1 or k141_273_20 | -
Magnesium (Mg+2) transport via diffusion (extracellular to periplasm) | Magnesium [extracellular space] <=> Magnesium [periplasm] | several | - | k141_126_25 or k141_192_67 or k141_25_21 or k141_266_1 or k141_273_20 | -
S-methyl-L-methionine transport via diffusion (extracellular to periplasm) | S-Methyl-L-methionine [extracellular space] <=> S-Methyl-L-methionine [periplasm] | several | - | k141_126_25 or k141_192_67 or k141_25_21 or k141_266_1 or k141_273_20 | -
Mannitol transport via diffusion (extracellular to periplasm) | D-Mannitol [extracellular space] <=> D-Mannitol [periplasm] | several | - | k141_126_25 or k141_192_67 or k141_25_21 or k141_266_1 or k141_273_20 | -
Manganese (Mn+2) transport via diffusion (extracellular to periplasm) | Manganese [extracellular space] <=> Manganese [periplasm] | several | - | k141_126_25 or k141_192_67 or k141_25_21 or k141_266_1 or k141_273_20 | -
Molybdate transport via diffusion (extracellular to periplasm) | Molybdate [extracellular space] <=> Molybdate [periplasm] | several | - | k141_126_25 or k141_192_67 or k141_25_21 or k141_266_1 or k141_273_20 | -
Methanesulfonate transport via diffusion (extracellular to periplasm) | Methanesulfonate [extracellular space] <=> Methanesulfonate [periplasm] | several | - | k141_126_25 or k141_192_67 or k141_25_21 or k141_266_1 or k141_273_20 | -
Nitrious oxide transport via diffusion (extracellular to periplasm) | Nitrous oxide [extracellular space] <=> Nitrous oxide [periplasm] | several | - | k141_126_25 or k141_192_67 or k141_25_21 or k141_266_1 or k141_273_20 | -
Nicotinic acid transport via diffusion (extracellular to periplasm) | Nicotinate [extracellular space] <=> Nicotinate [periplasm] | several | - | k141_126_25 or k141_192_67 or k141_25_21 or k141_266_1 or k141_273_20 | -
Sodium transport via diffusion (extracellular to periplasm) | Sodium [extracellular space] <=> Sodium [periplasm] | several | - | k141_126_25 or k141_192_67 or k141_25_21 or k141_266_1 or k141_273_20 | -
Ammonia transport via diffusion (extracellular to periplasm) | Ammonium [extracellular space] <=> Ammonium [periplasm] | several | - | k141_126_25 or k141_192_67 or k141_25_21 or k141_266_1 or k141_273_20 (can also be spontaneous) | -
Nickel transport via diffusion (extracellular to periplasm) | Nickel [extracellular space] <=> Nickel [periplasm] | several | - | k141_126_25 or k141_192_67 or k141_25_21 or k141_266_1 or k141_273_20 | -
NMN transport via diffusion (extracellular to periplasm) | NMN [extracellular space] <=> NMN [periplasm] | several | - | k141_126_25 or k141_192_67 or k141_25_21 or k141_266_1 or k141_273_20 | -
Nitrite transport via diffusion (extracellular to periplasm) | Nitrite [extracellular space] <=> Nitrite [periplasm] | several | - | k141_126_25 or k141_192_67 or k141_25_21 or k141_266_1 or k141_273_20 | -
Nitrate transport via diffusion (extracellular to periplasm) | Nitrate [extracellular space] <=> Nitrate [periplasm] | several | - | k141_126_25 or k141_192_67 or k141_25_21 or k141_266_1 or k141_273_20 | -
Nitric oxide transport via diffusion (extracellular to periplasm) | Nitric oxide [extracellular space] <=> Nitric oxide [periplasm] | several | - | k141_126_25 or k141_192_67 or k141_25_21 or k141_266_1 or k141_273_20 | -
Superoxide anion transport via diffusion (extracellular to periplasm) | Superoxide anion [extracellular space] <=> Superoxide anion [periplasm] | several | - | k141_126_25 or k141_192_67 or k141_25_21 or k141_266_1 or k141_273_20 | -
Oxygen transport via diffusion (extracellular to periplasm) | O2 [extracellular space] <=> O2 [periplasm] | several | - | k141_126_25 or k141_192_67 or k141_25_21 or k141_266_1 or k141_273_20 (can also be spontaneous) | -
Oxaloacetate transport via diffusion extracellular to periplasm | Oxaloacetate [extracellular space] <=> Oxaloacetate [periplasm] | several | 5.3.2.2 | k141_126_25 or k141_25_21 or k141_266_1 or k141_273_20 | -
Octanoate transport via diffusion (extracellular to periplasm) | Octanoate (n-C8:0) [extracellular space] <=> Octanoate (n-C8:0) [periplasm] | several | - | k141_126_25 or k141_192_67 or k141_25_21 or k141_266_1 or k141_273_20 | -
Ornithine transport via diffusion (extracellular to periplasm) | Ornithine [extracellular space] <=> Ornithine [periplasm] | several | - | k141_126_25 or k141_192_67 or k141_25_21 or k141_266_1 or k141_273_20 | -
Orotate transport via diffusion (extracellular to periplasm) | Orotate [extracellular space] <=> Orotate [periplasm] | several | - | k141_126_25 or k141_192_67 or k141_25_21 or k141_266_1 or k141_273_20 | -
Phenethylacetaldehyde transport via diffusion (extracellular to periplasm) | Phenylacetaldehyde [extracellular space] <=> Phenylacetaldehyde [periplasm] | several | - | k141_126_25 or k141_192_67 or k141_25_21 or k141_266_1 or k141_273_20 | -
Phenethylamine transport via diffusion (extracellular to periplasm) | Phenethylamine [extracellular space] <=> Phenethylamine [periplasm] | several | - | k141_126_25 or k141_192_67 or k141_25_21 or k141_266_1 or k141_273_20 | -
Phosphoenolpyruvate transport via diffusion extracellular to periplasm | Phosphoenolpyruvate [extracellular space] <=> Phosphoenolpyruvate [periplasm] | several | - | k141_126_25 or k141_25_21 or k141_266_1 or k141_273_20 | -
L-phenylalanine transport via diffusion (extracellular to periplasm) | L-Phenylalanine [extracellular space] <=> L-Phenylalanine [periplasm] | several | - | k141_126_25 or k141_192_67 or k141_25_21 or k141_266_1 or k141_273_20 | -
Phosphate transport via diffusion (extracellular to periplasm) | Phosphate [extracellular space] <=> Phosphate [periplasm] | several | - | k141_126_25 or k141_192_67 or k141_25_21 or k141_266_1 or k141_273_20 | -
Pantothenate transport via diffusion (extracellular to periplasm) | (R)-Pantothenate [extracellular space] <=> (R)-Pantothenate [periplasm] | several | - | k141_126_25 or k141_192_67 or k141_25_21 or k141_266_1 or k141_273_20 | -
Propanal transport via diffusion (extracellular to periplasm) | Propanal [extracellular space] <=> Propanal [periplasm] | several | - | k141_126_25 or k141_192_67 or k141_25_21 or k141_266_1 or k141_273_20 | -
Propionate transport via diffusion | Propionate (n-C3:0) [extracellular space] <=> Propionate (n-C3:0) [periplasm] | several | - | k141_126_25 or k141_192_67 or k141_25_21 or k141_266_1 or k141_273_20 | -
3-phenylpropionate transport via diffusion (extracellular to periplasm) | Phenylpropanoate [extracellular space] <=> Phenylpropanoate [periplasm] | several | - | k141_126_25 or k141_192_67 or k141_25_21 or k141_266_1 or k141_273_20 | -
Phosphonate transport via diffusion (extracellular to periplasm) | Phosphonate [extracellular space] <=> Phosphonate [periplasm] | several | - | k141_126_25 or k141_192_67 or k141_25_21 or k141_266_1 or k141_273_20 | -
L-Prolinylglycine transport via diffusion (extracellular to periplasm) | L-Prolinylglycine [extracellular space] <=> L-Prolinylglycine [periplasm] | several | - | k141_126_25 or k141_192_67 or k141_25_21 or k141_266_1 or k141_273_20 | -
L-proline transport via diffusion (extracellular to periplasm) | L-Proline [extracellular space] <=> L-Proline [periplasm] | several | - | k141_126_25 or k141_192_67 or k141_25_21 or k141_266_1 or k141_273_20 | -
Phospho-L-serine transport via diffusion (extracellular to periplasm) | O-Phospho-L-serine [extracellular space] <=> O-Phospho-L-serine [periplasm] | several | - | k141_126_25 or k141_192_67 or k141_25_21 or k141_266_1 or k141_273_20 | -
Pseudouridine transport via diffusion (extracellular to periplasm) | Pseudouridine [extracellular space] <=> Pseudouridine [periplasm] | several | - | k141_126_25 or k141_25_21 or k141_266_1 or k141_273_20 | -
Putrescine transport via diffusion (extracellular to periplasm) | Putrescine [extracellular space] <=> Putrescine [periplasm] | several | - | k141_126_25 or k141_192_67 or k141_25_21 or k141_266_1 or k141_273_20 | -
Pyridoxamine transport via diffusion (extracellular) | Pyridoxamine [extracellular space] <=> Pyridoxamine [periplasm] | several | - | k141_126_25 or k141_25_21 or k141_266_1 or k141_273_20 | -
Pyridoxine transport via diffusion (extracellular) | Pyridoxine [extracellular space] <=> Pyridoxine [periplasm] | several | - | k141_126_25 or k141_25_21 or k141_266_1 or k141_273_20 | -
Pyridoxal transport via diffusion (extracellular) | Pyridoxal [extracellular space] <=> Pyridoxal [periplasm] | several | - | k141_126_25 or k141_25_21 or k141_266_1 or k141_273_20 | -
Pyruvate transport via diffusion (extracellular to periplasm) | Pyruvate [extracellular space] <=> Pyruvate [periplasm] | several | - | k141_126_25 or k141_192_67 or k141_25_21 or k141_266_1 or k141_273_20 | -
Quinate transport via diffusion (extracellular to periplasm) | Quinate [extracellular space] <=> Quinate [periplasm] | several | - | k141_126_25 or k141_25_21 or k141_266_1 or k141_273_20 | -
Ribose 5-phosphate transport via diffusion (extracellular to periplasm) | Alpha-D-Ribose 5-phosphate [extracellular space] <=> Alpha-D-Ribose 5-phosphate [periplasm] | several | - | k141_126_25 or k141_192_67 or k141_25_21 or k141_266_1 or k141_273_20 | -
Raffinose transport transport via diffusion extracellular to periplasm | Raffinose [extracellular space] <=> Raffinose [periplasm] | several | - | k141_126_25 or k141_25_21 or k141_266_1 or k141_273_20 | -
Ribose transport via diffusion (extracellular to periplasm) | D-Ribose [extracellular space] <=> D-Ribose [periplasm] | several | - | k141_126_25 or k141_192_67 or k141_25_21 or k141_266_1 or k141_273_20 | -
L-rhamnose transport via diffusion (extracellular to periplasm) | L-Rhamnose [extracellular space] <=> L-Rhamnose [periplasm] | several | - | k141_126_25 or k141_192_67 or k141_25_21 or k141_266_1 or k141_273_20 | -
D-sorbitol transport via diffusion (extracellular to periplasm) | D-Sorbitol [extracellular space] <=> D-Sorbitol [periplasm] | several | - | k141_126_25 or k141_192_67 or k141_25_21 or k141_266_1 or k141_273_20 | -
Selenate transport via diffusion (extracellular to periplasm) | Selenate [extracellular space] <=> Selenate [periplasm] | several | - | k141_126_25 or k141_25_21 or k141_266_1 or k141_273_20 | -
L-serine transport via diffusion (extracellular to periplasm) | L-Serine [extracellular space] <=> L-Serine [periplasm] | several | - | k141_126_25 or k141_192_67 or k141_25_21 or k141_266_1 or k141_273_20 | -
Shikimate transport via diffusion (extracellular to periplasm) | Shikimate [extracellular space] <=> Shikimate [periplasm] | several | - | k141_126_25 or k141_192_67 or k141_25_21 or k141_266_1 or k141_273_20 | -
Selenite transport via diffusion (extracellular to periplasm) | Selenite [extracellular space] <=> Selenite [periplasm] | several | - | k141_126_25 or k141_25_21 or k141_266_1 or k141_273_20 | -
Sulfite transport via diffusion (extracellular to periplasm) | Sulfite [extracellular space] <=> Sulfite [periplasm] | several | - | k141_126_25 or k141_192_67 or k141_25_21 or k141_266_1 or k141_273_20 | -
Sulfate transport via diffusion (extracellular to periplasm) | Sulfate [extracellular space] <=> Sulfate [periplasm] | several | - | k141_126_25 or k141_192_67 or k141_25_21 or k141_266_1 or k141_273_20 | -
Spermidine transport via diffusion (extracellular to periplasm) | Spermidine [extracellular space] <=> Spermidine [periplasm] | several | - | k141_126_25 or k141_192_67 or k141_25_21 or k141_266_1 or k141_273_20 | -
Succinate transport via diffusion (extracellular to periplasm) | Succinate [extracellular space] <=> Succinate [periplasm] | several | - | k141_126_25 or k141_192_67 or k141_25_21 or k141_266_1 or k141_273_20 | -
Sucrose transport transport via diffusion (extracellular to periplasm) | Sucrose [extracellular space] <=> Sucrose [periplasm] | several | - | k141_126_25 or k141_25_21 or k141_266_1 or k141_273_20 | -
Sucrose transport via permease | Sucrose [periplasm] => Sucrose [cytosol] | several | - | k141_281_2 | -
Sulfoaceate transport via diffusion (extracellular to periplasm) | Sulfoacetate [extracellular space] <=> Sulfoacetate [periplasm] | several | - | k141_126_25 or k141_192_67 or k141_25_21 or k141_266_1 or k141_273_20 | -
D Tagatose transport via diffusion extracellular to periplasm | D-Tagatose [extracellular space] <=> D-Tagatose [periplasm] | several | - | k141_126_25 or k141_25_21 or k141_266_1 or k141_273_20 | -
D-tartrate transport via diffusion (extracellular to periplasm) | D-tartrate [extracellular space] <=> D-tartrate [periplasm] | several | - | k141_126_25 or k141_25_21 or k141_266_1 or k141_273_20 | -
Tartrate transport via diffusion (extracellular to periplasm) | L-tartrate [extracellular space] <=> L-tartrate [periplasm] | several | - | k141_126_25 or k141_192_67 or k141_25_21 or k141_266_1 or k141_273_20 | -
Taurine transport via diffusion (extracellular to periplasm) | Taurine [extracellular space] <=> Taurine [periplasm] | several | - | k141_126_25 or k141_192_67 or k141_25_21 or k141_266_1 or k141_273_20 | -
Thiocyanate transport via diffusion (extracellular to periplasm) | Thiocyanate [extracellular space] <=> Thiocyanate [periplasm] | several | - | k141_126_25 or k141_192_67 or k141_25_21 or k141_266_1 or k141_273_20 | -
Tetrathionate transport via diffusion extracellular to periplasm | Tetrathionate [extracellular space] <=> Tetrathionate [periplasm] | several | - | k141_126_25 or k141_25_21 or k141_266_1 or k141_273_20 | -
Thymidine transport via diffusion (extracellular to periplasm) | Thymidine [extracellular space] <=> Thymidine [periplasm] | several | - | k141_126_25 or k141_192_67 or k141_25_21 or k141_266_1 or k141_273_20 | -
Thiamine transport via diffusion (extracellular to periplasm) | Thiamin [extracellular space] <=> Thiamin [periplasm] | several | - | k141_126_25 or k141_192_67 or k141_25_21 or k141_266_1 or k141_273_20 | -
Phospho-L-threonine transport via diffusion (extracellular to periplasm) | L-Threonine O-3-phosphate [extracellular space] <=> L-Threonine O-3-phosphate [periplasm] | several | - | k141_126_25 or k141_192_67 or k141_25_21 or k141_266_1 or k141_273_20 | -
L-threonine transport via diffusion (extracellular to periplasm) | L-Threonine [extracellular space] <=> L-Threonine [periplasm] | several | - | k141_126_25 or k141_192_67 or k141_25_21 or k141_266_1 or k141_273_20 | -
Thymine transport via diffusion (extracellular to periplasm) | Thymine [extracellular space] <=> Thymine [periplasm] | several | - | k141_126_25 or k141_192_67 or k141_25_21 or k141_266_1 or k141_273_20 | -
Trimethylamine N-oxide transport via diffusion (extracellular to periplasm) | Trimethylamine N-oxide [extracellular space] <=> Trimethylamine N-oxide [periplasm] | several | - | k141_126_25 or k141_192_67 or k141_25_21 or k141_266_1 or k141_273_20 | -
Trimethylamine transport via diffusion (extracellular to periplasm) | Trimethylamine [extracellular space] <=> Trimethylamine [periplasm] | several | - | k141_126_25 or k141_192_67 or k141_25_21 or k141_266_1 or k141_273_20 | -
Trehalose transport via diffusion (extracellular to periplasm) | Trehalose [extracellular space] <=> Trehalose [periplasm] | several | - | k141_126_25 or k141_192_67 or k141_25_21 or k141_266_1 or k141_273_20 | -
L-tryptophan transport via diffusion (extracellular to periplasm) | L-Tryptophan [extracellular space] <=> L-Tryptophan [periplasm] | several | - | k141_126_25 or k141_192_67 or k141_25_21 or k141_266_1 or k141_273_20 | -
Thiosulfate transport via diffusion (extracellular to periplasm) | Thiosulfate [extracellular space] <=> Thiosulfate [periplasm] | several | - | k141_126_25 or k141_192_67 or k141_25_21 or k141_266_1 or k141_273_20 | -
Tetracycline transport via diffusion (extracellular to periplasm) | Tetracycline [extracellular space] <=> Tetracycline [periplasm] | several | - | k141_126_25 or k141_25_21 or k141_266_1 or k141_273_20 | -
Tyramine transport via diffusion (extracellular to periplasm) | Tyramine [extracellular space] <=> Tyramine [periplasm] | several | - | k141_126_25 or k141_192_67 or k141_25_21 or k141_266_1 or k141_273_20 | -
Phopho-L-tyrosine transport via diffusion (extracellular to periplasm) | Phosphotyrosine [extracellular space] <=> Phosphotyrosine [periplasm] | several | - | k141_126_25 or k141_192_67 or k141_25_21 or k141_266_1 or k141_273_20 | -
L-tyrosine transport via diffusion (extracellular to periplasm) | L-Tyrosine [extracellular space] <=> L-Tyrosine [periplasm] | several | - | k141_126_25 or k141_192_67 or k141_25_21 or k141_266_1 or k141_273_20 | -
UDP-N-acetyl-D-glucosamine transport via diffusion (extracellular to periplasm) | UDP-N-acetyl-D-glucosamine [extracellular space] <=> UDP-N-acetyl-D-glucosamine [periplasm] | several | - | k141_126_25 or k141_192_67 or k141_25_21 or k141_266_1 or k141_273_20 | -
UDP-N-acetyl-D-galactosamine transport via diffusion (extracellular to periplasm) | UDP-N-acetyl-D-galactosamine [extracellular space] <=> UDP-N-acetyl-D-galactosamine [periplasm] | several | - | k141_126_25 or k141_192_67 or k141_25_21 or k141_266_1 or k141_273_20 | -
UDPgalactose transport via diffusion (extracellular to periplasm) | UDPgalactose [extracellular space] <=> UDPgalactose [periplasm] | several | - | k141_126_25 or k141_192_67 or k141_25_21 or k141_266_1 or k141_273_20 | -
UDP-D-glucuronate transport via diffusion (extracellular to periplasm) | UDP-D-glucuronate [extracellular space] <=> UDP-D-glucuronate [periplasm] | several | - | k141_126_25 or k141_192_67 or k141_25_21 or k141_266_1 or k141_273_20 | -
UDPglucose transport via diffusion (extracellular to periplasm) | UDPglucose [extracellular space] <=> UDPglucose [periplasm] | several | - | k141_126_25 or k141_192_67 or k141_25_21 or k141_266_1 or k141_273_20 | -
UMP transport via diffusion (extracellular to periplasm) | UMP [extracellular space] <=> UMP [periplasm] | several | - | k141_126_25 or k141_192_67 or k141_25_21 or k141_266_1 or k141_273_20 | -
Uric acid transport | Urate [extracellular space] <=> Urate [periplasm] | several | - | k141_126_25 or k141_25_21 or k141_266_1 or k141_273_20 | -
Uracil transport via diffusion (extracellular to periplasm) | Uracil [extracellular space] <=> Uracil [periplasm] | several | - | k141_126_25 or k141_192_67 or k141_25_21 or k141_266_1 or k141_273_20 | -
Urea transport via diffusion (extracellular to periplasm) | Urea [extracellular space] <=> Urea [periplasm] | several | - | k141_126_25 or k141_192_67 or k141_25_21 or k141_266_1 or k141_273_20 | -
L-valine transport via diffusion (extracellular to periplasm) | L-Valine [extracellular space] <=> L-Valine [periplasm] | several | - | k141_126_25 or k141_192_67 or k141_25_21 or k141_266_1 or k141_273_20 | -
Xanthine transport via diffusion (extracellular to periplasm) | Xanthine [extracellular space] <=> Xanthine [periplasm] | several | - | k141_126_25 or k141_192_67 or k141_25_21 or k141_266_1 or k141_273_20 | -
XMP transport via diffusion (extracellular to periplasm) | Xanthosine 5'-phosphate [extracellular space] <=> Xanthosine 5'-phosphate [periplasm] | several | - | k141_126_25 or k141_192_67 or k141_25_21 or k141_266_1 or k141_273_20 | -
Xanthosine transport via diffusion (extracellular to periplasm) | Xanthosine [extracellular space] <=> Xanthosine [periplasm] | several | - | k141_126_25 or k141_192_67 or k141_25_21 or k141_266_1 or k141_273_20 | -
L-xylulose transport via diffusion (extracellular to periplasm) | L-Xylulose [extracellular space] <=> L-Xylulose [periplasm] | several | - | k141_126_25 or k141_192_67 or k141_25_21 or k141_266_1 or k141_273_20 | -
D-xylose transport via diffusion (extracellular to periplasm) | D-Xylose [extracellular space] <=> D-Xylose [periplasm] | several | - | k141_126_25 or k141_192_67 or k141_25_21 or k141_266_1 or k141_273_20 | -
Zinc (Zn+2) transport via diffusion (extracellular to periplasm) | Zinc [extracellular space] <=> Zinc [periplasm] | several | - | k141_126_25 or k141_192_67 or k141_25_21 or k141_266_1 or k141_273_20 | -